1563.0 (lanl/friendlyNets): Valine, leucine and isoleucine biosynthesis
Organism: Desulfosporosinus orientis
11 reactions and 20 genes.
The model file names no subsystems; reactions are grouped by the subsystem or pathway that their identifiers have in BiGG, VMH, KEGG or MetaCyc, so a group may be only a fragment of its pathway.

- H2O + Acetyl-CoA + 3-Methyl-2-oxobutanoate -> 2-Isopropylmalate + CoA + H+ in the cytosol. acetyl-CoA:3-methyl-2-oxobutanoate C-acetyltransferase (thioester-hydrolysing, carboxymethyl-forming) (EC 2.3.3.13, 4.1.3.12), encoded by AET69025.1 or AET69975.1.
- 2-Isopropylmalate <-> H2O + 2-Isopropylmaleate in the cytosol. 2-Isopropylmalate hydro-lyase (EC 4.2.1.33), encoded by AET69173.1 or AET66157.1 or AET70166.1 or AET69992.1 or ((AET70165.1 or AET69172.1 or AET66158.1) and (AET69173.1 or AET66157.1 or AET70166.1 or AET69992.1)) or AET70165.1 or AET69172.1 or AET66158.1.
- 3-Isopropylmalate <-> 2-Isopropylmaleate + H2O in the cytosol. 3-Isopropylmalate hydro-lyase (EC 4.2.1.33), encoded by AET69173.1 or AET66157.1 or AET70166.1 or AET69992.1 or ((AET70165.1 or AET69172.1 or AET66158.1) and (AET69173.1 or AET66157.1 or AET70166.1 or AET69992.1)) or AET70165.1 or AET69172.1 or AET66158.1.
- NAD + 3-Isopropylmalate <-> 2-isopropyl-3-oxosuccinate + NADH + H+ in the cytosol. 3-Isopropylmalate:NAD+ oxidoreductase (EC 1.1.1.85), encoded by AET69024.1.
- H+ + 2-isopropyl-3-oxosuccinate -> CO2 + 4MOP in the cytosol. 2-Oxo-4-methyl-3-carboxypentanoate decarboxylation, no gene assigned.
- H2O + NAD + L-Isoleucine <-> NADH + NH3 + H+ + 3MOP in the cytosol. L-Isoleucine:NAD+ oxidoreductase(deaminating) (EC 1.4.1.9), encoded by AET66728.1.
- 2,3-Dihydroxy-3-methylvalerate -> H2O + 3MOP in the cytosol. (R)-2,3-Dihydroxy-3-methylpentanoate hydro-lyase (EC 4.2.1.9), encoded by AET69043.1 or AET68548.1 or AET68547.1.
- NADH + CO2 + 2-Oxobutyrate <-> D-erythro-3-Methylmalate + NAD in the cytosol. (2R,3S)-3-methylmalate:NAD+ oxidoreductase (EC 1.1.1.85), encoded by AET69024.1.
- NADP + 2,3-Dihydroxy-isovalerate <-> 2-Oxo-3-hydroxyisovalerate + NADPH + H+ in the cytosol. (R)-2,3-Dihydroxy-3-methylbutanoate:NADP+ oxidoreductase (isomerizing) (EC 1.1.1.86), encoded by AET69026.1.
- H2O + Pyruvate + Acetyl-CoA -> D-Citramalate + CoA + H+ in the cytosol. rxn05109 (EC 2.3.1.182), encoded by AET70607.1.
- Pyruvate + H+ + 2-Oxobutyrate -> 2-Aceto-2-hydroxybutanoate + CO2 in the cytosol. pyruvate:2-oxobutanoate acetaldehydetransferase (decarboxylating) (EC 2.2.1.6), encoded by AET69469.1 or AET69028.1 or AET69027.1 or AET69468.1.

Genes: AET69025.1, AET69975.1, AET69173.1, AET66157.1, AET70166.1, AET69992.1, AET70165.1, AET69172.1, AET66158.1, AET69024.1, AET66728.1, AET69043.1, AET68548.1, AET68547.1, AET69026.1, AET70607.1, AET69469.1, AET69028.1, AET69027.1, AET69468.1